D-Glutamine and D-glutamate metabolism in Parageobacillus toebii
Subsystem of Parageobacillus_toebii_MAG_03__testmultiplegenomes_RAST_fbamodel_SEED_model (TheMEMOLab/SalmonMicrobialGenomeAtlas_SMGA), a genome-scale metabolic model of Parageobacillus toebii. It holds 3 reactions and 3 genes.
The model file names no subsystems; reactions are grouped by the subsystem or pathway that their identifiers have in BiGG, VMH, KEGG or MetaCyc, so a group may be only a fragment of its pathway.

1. UDP-N-acetylmuramate:L-alanine ligase (ADP-forming) (rxn02286_c0), EC 6.3.2.8
   ATP + L-Alanine + UDP-MurNAc => ADP + Phosphate + H+ + UDP-N-acetylmuramoyl-L-alanine  (cytosol_0)
   Genes: Parageobacillus_toebii_MAG_03__testmultiplegenomes.RAST.CDS.2309

2. UDP-N-acetylmuramoyl-L-alanine:D-glutamate ligase(ADP-forming) (rxn02008_c0), EC 6.3.2.9
   ATP + D-Glutamate + UDP-N-acetylmuramoyl-L-alanine => ADP + Phosphate + H+ + UDP-N-acetylmuramoyl-L-alanyl-D-glutamate  (cytosol_0)
   Genes: Parageobacillus_toebii_MAG_03__testmultiplegenomes.RAST.CDS.1372

3. glutamate racemase (rxn00193_c0), EC 5.1.1.3
   L-Glutamate <=> D-Glutamate  (cytosol_0)
   Genes: Parageobacillus_toebii_MAG_03__testmultiplegenomes.RAST.CDS.3263

Genes: Parageobacillus_toebii_MAG_03__testmultiplegenomes.RAST.CDS.2309, Parageobacillus_toebii_MAG_03__testmultiplegenomes.RAST.CDS.1372, Parageobacillus_toebii_MAG_03__testmultiplegenomes.RAST.CDS.3263